Urea cycle in Actinomyces urogenitalis S6 C4
Subsystem of AGORA2 Actinomyces urogenitalis S6 C4, a genome-scale metabolic model of Actinomyces urogenitalis S6 C4, version 2.01. It holds 6 reactions and 5 genes.

1. N-acetylglutamate synthase (ACGS), EC 2.3.1.1
   Acetyl-CoA + L-glutamate => N-acetyl-L-glutamate(2-) + CoA + H+  (cytosol)
   Genes: HMPREF1626_RS01915 or HMPREF1626_RS03250

2. N-acetyl-g-glutamyl-phosphate reductase (AGPR), EC 1.2.1.38
   2-acetamido-5-oxopentanoate + NADP+ + phosphate <=> N-acetyl-L-gamma-glutamyl phosphate(3-) + H+ + NADPH  (cytosol)
   Genes: HMPREF1626_RS03255

3. L-Glutamate 5-Semialdehyde Dehydratase (Spontaneous) (G5SADs)
   L-Glutamate 5-semialdehyde => 1-Pyrroline-5-carboxylate + H2O + H+  (cytosol)

4. ornithine carbamoyltransferase (OCBT), EC 2.1.3.3
   Carbamoyl phosphate + Ornithine <=> L-citrulline + H+ + phosphate  (cytosol)
   Genes: HMPREF1626_RS08115

5. Ornithine Decarboxylase (ORNDC), EC 4.1.1.17
   H+ + Ornithine => CO2 + Putrescine  (cytosol)

6. Spermidine Synthase (SPMS), EC 2.5.1.16
   S-Adenosylmethioninamine + Putrescine => 5-Methylthioadenosine + H+ + Spermidine  (cytosol)
   Genes: HMPREF1626_RS10785